Glycine, serine and threonine metabolism in Bacteroides timonensis AP1
Subsystem of 1203465.3 (emmamglass/ProbioticsAndWomensHealth), a genome-scale metabolic model of Bacteroides timonensis AP1. It holds 24 reactions and 33 genes.
The model file names no subsystems; reactions are grouped by the subsystem or pathway that their identifiers have in BiGG, VMH, KEGG or MetaCyc, so a group may be only a fragment of its pathway.
The model names genes by KEGG entries, such as bcel:BcellWH2_02019. These are probably homologs, not this organism's own genes.

- ATP + L-Aspartate <-> 4-Phospho-L-aspartate + ADP in the cytosol. Aspartate Kinase (EC 2.7.2.4), encoded by bcel:BcellWH2_02019 or bis:DXK01_014030 or bcel:BcellWH2_03608.
- NADPH + H+ + 4-Phospho-L-aspartate <-> NADP + Phosphate + L-Aspartate4-semialdehyde in the cytosol. Aspartate-Semialdehyde Dehydrogenase (EC 1.2.1.11), encoded by bcel:BcellWH2_02222 or kci:CKCE_0405.
- L-Homoserine + NAD <-> L-Aspartate4-semialdehyde + NADH + H+ in the cytosol. Homoserine Dehydrogenase (EC 1.1.1.3), encoded by bcel:BcellWH2_03608.
- NADP + L-Homoserine <-> NADPH + H+ + L-Aspartate4-semialdehyde in the cytosol. Homoserine Dehydrogenase (EC 1.1.1.3), encoded by bcel:BcellWH2_03608.
- L-Glutamate + L-Aspartate4-semialdehyde <-> L-2,4-Diaminobutyrate + 2-Oxoglutarate in the cytosol. L-2,4-diaminobutyrate:2-oxoglutarate 4-aminotransferase (EC 2.6.1.-, 2.6.1.76), encoded by thk:CCZ27_04215.
- phosphoserine + 2-Oxoglutarate <-> 3-Phosphonooxypyruvate + L-Glutamate in the cytosol. 3Php Transaminase (EC 2.6.1.52), encoded by bcel:BcellWH2_00611.
- NAD + 3-Phosphoglycerate <-> NADH + H+ + 3-Phosphonooxypyruvate in the cytosol. Phosphoglycerate Dehydrogenase (EC 1.1.1.95), encoded by bcel:BcellWH2_00610.
- Creatine + H2O -> Urea + Sarcosine in the cytosol. Creatine amidinohydrolase (EC 3.5.3.3), encoded by ckp:ckrop_1220 or maru:FIU81_09290.
- H2O + phosphoserine -> Phosphate + L-Serine in the cytosol. L-O-Phosphoserine phosphohydrolase (EC 3.1.3.3), encoded by pcat:Pcatena_05720 or bcel:BcellWH2_05421.
- L-Serine + Indoleglycerol phosphate <-> H2O + L-Tryptophan + Glyceraldehyde3-phosphate in the cytosol. Tryptophan Synthase (EC 4.2.1.20), encoded by bcel:BcellWH2_05244 or bcel:BcellWH2_04678 or bis:DXK01_015350.
- L-Serine + Tetrahydrofolate <-> H2O + Glycine + 5-10-Methylenetetrahydrofolate in the cytosol. 5,10-Methylenetetrahydrofolate:glycine hydroxymethyltransferase (EC 2.1.2.1), encoded by bcel:BcellWH2_00060 or aji:C0Z10_10315.
- Acetyl-CoA + Glycine <-> CoA + L-2-Amino-acetoacetate in the cytosol. Acetyl-Coa:Glycine C-Acetyltransferase (EC 2.3.1.29), encoded by pet:PEIBARAKI_5246 or bcel:BcellWH2_05059.
- L-Threonine + NAD <-> L-2-Amino-acetoacetate + NADH + H+ in the cytosol. L-Threonine:NAD+ oxidoreductase (EC 1.1.1.103), encoded by als:DJ013_18015 or spib:G8759_17270.
- L-Allothreonine <-> Glycine + Acetaldehyde in the cytosol. Rxn0-5234.M.Chlamyexp.L-Allo-Threonine (EC 4.1.2.48, 4.1.2.49, 4.1.2.5), encoded by bcel:BcellWH2_01357.
- L-Threonine <-> Glycine + Acetaldehyde in the cytosol. Threonine Aldolase (EC 4.1.2.5), encoded by bcel:BcellWH2_01357.
- Glycine + H+ + Lipoylprotein <-> S-Aminomethyldihydrolipoylprotein + CO2 in the cytosol. Glycine-Cleavage Complex (Lipoylprotein), Mitochondrial (EC 1.4.4.2), encoded by bcel:BcellWH2_00578.
- Tetrahydrofolate + S-Aminomethyldihydrolipoylprotein <-> NH3 + 5-10-Methylenetetrahydrofolate + Dihydrolipolprotein in the cytosol. S-Aminomethyldihydrolipoylprotein:(6S)-Tetrahydrofolate Aminomethyltransferase (Ammonia-Forming) (EC 2.1.2.10), encoded by bcel:BcellWH2_04386.
- Dihydrolipolprotein + NAD <-> Lipoylprotein + NADH + H+ in the cytosol. dihydrolipoylprotein:NAD+ oxidoreductase (EC 1.8.1.4), encoded by bcel:BcellWH2_03584 or bcel:BcellWH2_02863.
- L-Serine -> NH3 + Pyruvate in the cytosol. L-Serine Ammonia-Lyase (EC 4.2.1.13, 4.3.1.17, 4.3.1.19), encoded by bcel:BcellWH2_04702.
- L-Serine + CDP-diacylglycerol <-> CMP + H+ + ps_BS in the cytosol. Cdp-Diacylglycerol:L-Serine 3-Phosphatidyltransferase (EC 2.7.8.8), encoded by bcel:BcellWH2_03848.
- ATP + L-Homoserine -> ADP + H+ + O-Phospho-L-homoserine in the cytosol. ATP:L-homoserine O-phosphotransferase (EC 2.7.1.39), encoded by hsw:Hsw_PA0101.
- O-Phospho-L-homoserine + H2O -> Phosphate + L-Threonine in the cytosol. O-Phospho-L-homoserine phospho-lyase (adding water) (EC 4.2.3.1, 4.2.99.2), encoded by bcel:BcellWH2_03610.
- NAD + Glycerate <-> Hydroxypyruvate + NADH + H+ in the cytosol. D-Glycerate Dehydrogenase (EC 1.1.1.26, 1.1.1.29, 1.1.1.81), encoded by bcel:BcellWH2_00634 or bcel:BcellWH2_00603.
- Ectoine + H2O <-> (2S)-2-acetamido-4-aminobutanoate in the cytosol. R09800 (EC 3.5.4.44), encoded by suam:BOO69_15095.